Fatty acid elongation in Prochlorococcus marinus (strain MIT 9515)
Subsystem of Path2Models BMID000000142030, a genome-scale metabolic model of Prochlorococcus marinus (strain MIT 9515). It holds 1 reaction and 1 gene.
The model assigns no subsystems; reactions are grouped by the KEGG pathway of their KEGG reaction, so a group may be only a fragment of its pathway. Arrows are two-way because the pipeline did not curate directions.

reaction | equation | compartment | EC | gene rule | PMID
Palmitoyl-CoA hydrolase | H2O + palmitoyl-CoA <=> H(+) + palmitate + CoA | intracellular | 3.1.2.2, 3.1.2.22 | P9515_RS02290 | -